Path2Models BMID000000142723: Purine metabolism
Organism: Candidatus Carsonella ruddii HT isolate Thao2000
4 reactions and 5 genes.
The model assigns no subsystems; reactions are grouped by the KEGG pathway of their KEGG reaction, so a group may be only a fragment of its pathway. Arrows are two-way because the pipeline did not curate directions.

reaction | equation | compartment | EC | gene rule | PMID
MNXR59150_i: ATP:polynucleotide adenylyltransferase | ATP + A 3'-phosphopolynucleotide <=> diphosphate(3-) + A 3'-phosphopolynucleotide | intracellular | 2.7.7.19, 2.7.7.48, 2.7.7.6 | A355_0163 or A355_0189 or A355_0190 | -
MNXR59156_i: GTP:RNA guanylyltransferase (DNA-directed) | A 3'-phosphopolynucleotide + GTP <=> diphosphate(3-) + A 3'-phosphopolynucleotide | intracellular | 2.7.7.48, 2.7.7.6 | A355_0163 or A355_0189 or A355_0190 | -
MNXR14582_i: Deoxyadenosine 5'-triphosphate:DNA deoxynucleotidyltransferase (DNA-directed) | diphosphate(3-) + DNA <=> dATP + DNA | intracellular | 2.7.7.7 | A355_0104 or A355_023 | -
MNXR14583_i: Deoxyguanosine 5'-triphosphate:DNA deoxynucleotidyltransferase (DNA-directed) | diphosphate(3-) + DNA <=> dGTP(3-) + DNA | intracellular | 2.7.7.7 | A355_0104 or A355_023 | -

Genes: A355_0163, A355_0189, A355_0190, A355_0104, A355_023